One subsystem of AGORA2 Bifidobacterium animalis subsp lactis BLC1, a genome-scale metabolic model of Bifidobacterium animalis subsp lactis BLC1, version 2.01: 12 reactions and 20 genes.

1. 3-deoxy-D-arabino-heptulosonate 7-phosphate synthetase, EC 4.1.2.15
   D-Erythrose 4-phosphate + H2O + Phosphoenolpyruvate => 2-Dehydro-3-deoxy-D-arabino-heptonate 7-phosphate + phosphate  (cytosol)
   Genes: (BLC1_RS01680 or BLC1_RS01690) and unknown genes

2. 3-dehydroquinate synthase, EC 4.2.3.4
   2-Dehydro-3-deoxy-D-arabino-heptonate 7-phosphate => 3-Dehydroquinate + phosphate  (cytosol)
   Genes: BLC1_RS04620 or WP_004217820.1

3. 3-dehydroquinate dehydratase, irreversible, EC 4.2.1.10
   3-Dehydroquinate => 3-Dehydroshikimate + H2O  (cytosol)
   Genes: BLC1_RS04615 or WP_004217822.1

4. shikimate dehydrogenase, EC 1.1.1.25
   3-Dehydroshikimate + H+ + NADPH <=> NADP+ + Shikimate  (cytosol)
   Genes: BLC1_RS04220 or WP_004217919.1

5. shikimate kinase, EC 2.7.1.71
   ATP + Shikimate => ADP + H+ + Shikimate 5-phosphate  (cytosol)
   Genes: 1075106.4.925_1.peg

6. 3-phosphoshikimate 1-carboxyvinyltransferase, EC 2.5.1.19
   Phosphoenolpyruvate + Shikimate 5-phosphate <=> 5-O-(1-Carboxyvinyl)-3-phosphoshikimate + phosphate  (cytosol)
   Genes: 1075106.4.966_6.peg

7. chorismate synthase, EC 4.2.3.5
   5-O-(1-Carboxyvinyl)-3-phosphoshikimate => chorismate + phosphate  (cytosol)
   Genes: 1075106.4.926.peg

8. chorismate mutase, EC 5.4.99.5
   chorismate => Prephenate  (cytosol)
   Genes: 1075106.4.1448_10.peg

9. L-arogenate:2-oxoglutarate aminotransferase, EC 2.6.1.57
   L-Arogenate + Oxaloacetate <=> L-aspartate + Prephenate  (cytosol)
   Genes: 1075106.4.1220_20.peg or 1075106.4.1267_21.peg or 1075106.4.1314_21.peg or 1075106.4.259_21_16.peg or 1075106.4.259_21_16.peg or 1075106.4.312_21.peg

10. prephenate dehydratase, EC 4.2.1.51
   H+ + Prephenate => CO2 + H2O + keto-phenylpyruvate  (cytosol)
   Genes: 1075106.4.1144_13.peg

11. Phenylalanine Transaminase, EC 2.6.1.1, 2.6.1.42, 2.6.1.5, 2.6.1.57, 2.6.1.58, 2.6.1.9
   2-Oxoglutarate + L-phenylalanine <=> L-glutamate + keto-phenylpyruvate  (cytosol)
   Genes: 1075106.4.1220_20.peg or 1075106.4.1267_21.peg or 1075106.4.1314_21.peg or 1075106.4.259_21_16.peg or 1075106.4.259_21_16.peg or 1075106.4.312_21.peg

12. L-Phenylalanine Carboxy-Lyase, EC 4.1.1.28, 4.1.1.53
   H+ + L-phenylalanine => CO2 + 2-phenylethanamine  (cytosol)
   Genes: BLC1_RS00345 or WP_004219341.1

Subsystem: Phenylalanine metabolism